One subsystem of 2047.689 (emmamglass/PATHGENN), a genome-scale metabolic model of Rothia dentocariosa: 11 reactions and 9 genes.
The model file names no subsystems; reactions are grouped by the subsystem or pathway that their identifiers have in BiGG, VMH, KEGG or MetaCyc, so a group may be only a fragment of its pathway.
Identifiers like dfl:DFE_1272 are KEGG genes, often of other species, which seem to stand in for this genome's matching genes.

- N-Acetylmannosamine 6-phosphate + H2O + Phosphoenolpyruvate -> N-Acetylneuraminate 9-phosphate + Phosphate in the cytosol. Phosphoenolpyruvate:N-Acetyl-D-Mannosamine-6-Phosphate C-(1-Carboxyvinyl)Transferase (Phosphate-Hydrolysing, 2-Carboxy-2-Oxoethyl-Forming) (EC 2.5.1.56, 2.5.1.57), encoded by dfl:DFE_1272.
- D-Glucosamine phosphate <-> D-Glucosamine1-phosphate in the cytosol. Phosphoglucosamine Mutase (EC 5.4.2.10), encoded by rdn:HMPREF0733_10268.
- Acetyl-CoA + D-Glucosamine1-phosphate -> CoA + H+ + N-Acetyl-D-glucosamine1-phosphate in the cytosol. Glucosamine-1-Phosphate N-Acetyltransferase (EC 2.3.1.157), encoded by rdn:HMPREF0733_11413.
- N-Acetyl-D-glucosamine1-phosphate + UTP <-> PPi + UDP-N-acetylglucosamine in the cytosol. Udp-N-Acetylglucosamine Diphosphorylase (EC 2.7.7.23), encoded by rdn:HMPREF0733_11413.
- UDP-N-acetylglucosamine + Phosphoenolpyruvate -> UDP-N-acetylglucosamine enolpyruvate + Phosphate in the cytosol. Phosphoenolpyruvate:Udp-N-Acetyl-D-Glucosamine 1-Carboxyvinyl-Transferase (EC 2.5.1.7), encoded by rdn:HMPREF0733_12144.
- UDP-MurNAc + NADP <-> NADPH + H+ + UDP-N-acetylglucosamine enolpyruvate in the cytosol. UDP-N-acetylmuramate:NADP+ oxidoreductase (EC 1.1.1.158, 1.3.1.98), encoded by rdn:HMPREF0733_10383.
- UDP-MurNAc + NAD <-> NADH + H+ + UDP-N-acetylglucosamine enolpyruvate in the cytosol. UDP-N-acetylmuramate:NADP+ oxidoreductase (EC 1.1.1.158, 1.3.1.98), encoded by rdn:HMPREF0733_10383.
- UDP-N-acetylglucosamine -> UDP-2-acetamido-2,6-dideoxy-beta-L-arabino-4-hexulose + H2O in the cytosol. Udp-N-Acetylglucosamine Hydro-Lyase (Inverting; Udp-2-Acetamido-2,6-Dideoxy-Beta-L-Arabino-Hexos-4-Ulose-Forming) (EC 4.2.1.115), encoded by mib:UY43_C0001G0711.
- 5,7-Bis(acetylamino)-3,5,7,9-tetradeoxy-L-glycero-alpha-L-manno-2-nonulopyranosonic acid + CTP -> CMP-5,7-diacetamido-3,5,7,9-tetradeoxy-L-glycero-alpha-L-manno-non-2-ulopyranosonate + PPi + H+ in the cytosol. CTP:pseudaminate cytidylyltransferase (EC 2.7.7.81), encoded by raj:RA11412_1108.
- UDP-L-Ara4FN + H+ + Undecaprenylphosphate <-> Undecaprenyl phosphate alpha-L-Ara4FN + UDP in the cytosol. Udp-4-Deoxy-4-Formamido-L-Arabinose:Undecaprenyl-Phosphate 4-Deoxy-4-Formamido-L-Arabinosyltransferase (EC 2.4.2.-, 2.7.8.30), encoded by ahd:AI20_14305.
- N-Acetylmuramate + Protein N-pros-phosphohistidine <-> 2-acetamido-3-O-[(1R)-1-carboxylatoethyl]-2-deoxy-6-O-phosphonato-beta-D-glucopyranose + Protein histidine in the cytosol. Protein-N(pai)-phosphohistidine:sugar N(pai)-phosphotransferase (EC 2.7.1.69), encoded by rdn:HMPREF0733_10792.

Subsystem: Amino sugar and nucleotide sugar metabolism